One subsystem of Result_Arabidopsis_CoreModel (ankueken/SCC), a genome-scale metabolic model of Arabidopsis thaliana: 6 reactions and 15 genes.

1. G6P isomerase, EC 5.3.1.9
   Fructose 6-phosphate <-> Glucose 6-phosphate  (chloroplast)
   Genes: 2*(PGI1)

2. Phosphoglucomutase, EC 5.4.2.2
   Glucose 6-phosphate <-> Glucose 1-phosphate  (chloroplast)
   Genes: PGM3 or PGM2 or PGM

3. G1P adenylyltransferase, EC 2.7.7.27
   ATP + Glucose 1-phosphate -> ADP-Glucose + Diphosphate, Pyrophosphate  (chloroplast)
   Genes: 2*(APL1 or APL2 or APL3 or APL4) and 2*(ADG1 or APS2)

4. starch synthase, EC 2.4.1.21
   H2O, water + ADP-Glucose -> H+, proton + ADP + Starch, X+1 glucose units  (chloroplast)
   Genes: SS1 or SS2 or SS3 or SS4

5. starch synthase, EC 2.4.1.21
   ADP-Glucose + Starch, X+1 glucose units -> H+, proton + ADP + Starch, X+2 glucose units  (chloroplast)
   Genes: SS1 or SS2 or SS3 or SS4

6. starch synthase, EC 2.4.1.21
   ADP-Glucose + Starch, X+2 glucose units -> H+, proton + ADP + Starch, X+3 glucose units  (chloroplast)
   Genes: SS1 or SS2 or SS3 or SS4

Subsystem: starch synthesis